One subsystem of acIB2_SEED_model (celawson87/reverseEcology), a genome-scale metabolic model of an organism or community that the file does not name: 3 reactions and 3 genes.
The model file names no subsystems; reactions are grouped by the subsystem or pathway that their identifiers have in BiGG, VMH, KEGG or MetaCyc, so a group may be only a fragment of its pathway.

reaction | equation | compartment | EC | gene rule | PMID
myo-Inositol 4-phosphate phosphahydrolase | H2O + Inositol 4-phosphate => L-Inositol + H+ + Phosphate | cytosol_0 | 3.1.3.25 | acIB2-FNE-F8_CDS_2636 or acIB2-FNE-F8_CDS_2866 | -
2,4,6/3,5-Pentahydroxycyclohexanone hydro-lyase | 2-Inosose => H2O + DKDI | cytosol_0 | 4.2.1.44 | acIB2-FNE-F8_CDS_3822 | -
myo-Inositol 1-phosphate phosphahydrolase | Inositol 1-phosphate + H2O => L-Inositol + H+ + Phosphate | cytosol_0 | 3.1.3.25 | acIB2-FNE-F8_CDS_2636 or acIB2-FNE-F8_CDS_2866 | -

Subsystem: Inositol phosphate metabolism